483.11 (emmamglass/ProbioticsAndWomensHealth): Alanine, aspartate and glutamate metabolism
Organism: Neisseria cinerea
18 reactions and 22 genes.
The model file names no subsystems; reactions are grouped by the subsystem or pathway that their identifiers have in BiGG, VMH, KEGG or MetaCyc, so a group may be only a fragment of its pathway.
Identifiers like hgn:E6W36_08880 are KEGG genes, often of other species, which seem to stand in for this genome's matching genes.

1. 2-Oxosuccinamate amidohydrolase (rxn24177_c), EC 3.5.1.-, 3.5.1.3
   2-Oxosuccinamate + H2O <-> NH3 + Oxaloacetate  (cytosol)
   Genes: hgn:E6W36_08880

2. 2-oxoglutarate-glutamate aminotransferase (rxn30355_c), EC 2.6.1.1
   2-Oxoglutarate + L-Aspartate <-> L-Glutamate + Oxaloacetate  (cytosol)
   Genes: ncz:NCTC10294_00190

3. Glutamate Dehydrogenase 2 (rxn27887_c), EC 1.4.1.3, 1.4.1.4
   H2O + NADP + L-Glutamate <-> 2-Oxoglutarate + NADPH + NH3 + H+  (cytosol)
   Genes: ncz:NCTC10294_01183

4. L-Glutamate:NAD+ oxidoreductase (deaminating) (rxn19827_c), EC 1.4.1.2, 1.4.1.3, 1.4.1.4
   H2O + NAD + L-Glutamate <-> NADH + NH3 + 2-Oxoglutarate + H+  (cytosol)
   Genes: ncz:NCTC10294_00963

5. ALT (rxn38029_c), EC 2.6.1.2
   2-Oxoglutarate + L-Alanine <-> Pyruvate + L-Glutamate  (cytosol)
   Genes: ncz:NCTC10294_00960 or lhk:LHK_02491

6. Glutamate-Ammonia Ligase (rxn19836_c), EC 6.3.1.2
   ATP + NH3 + L-Glutamate -> ADP + Phosphate + L-Glutamine + H+  (cytosol)
   Genes: ncz:NCTC10294_00075 or ngk:NGK_1904

7. GLUN (rxn30680_c), EC 3.5.1.2, 3.5.1.38, 6.3.5.4
   H2O + L-Glutamine -> NH3 + L-Glutamate  (cytosol)
   Genes: haxi:HAALTHF_04080n or ncz:NCTC10294_01317 or ncz:NCTC10294_01314

8. Glucosamine--Fructose-6-Phosphate Aminotransferase (Isomerizing) (rxn32371_c), EC 2.6.1.16
   L-Glutamine + D-fructose-6-phosphate <-> L-Glutamate + D-Glucosamine phosphate  (cytosol)
   Genes: red:roselon_00100 or ncz:NCTC10294_01583

9. (S)-1-Pyrroline-5-Carboxylate:Nadp+ Oxidoreductase (rxn33563_c), EC 1.5.1.12
   2 H2O + NADP + 1-Pyrroline-5-carboxylate <-> NADPH + L-Glutamate + H+  (cytosol)
   Genes: ncz:NCTC10294_01287 or nmn:NMCC_1744

10. 1-Pyrroline-5-Carboxylate Dehydrogenase (rxn32901_c), EC 1.5.1.12
   2 H2O + NAD + 1-Pyrroline-5-carboxylate <-> NADH + L-Glutamate + H+  (cytosol)
   Genes: ncz:NCTC10294_01287 or nmn:NMCC_1744

11. 2-Oxoglutaramate amidohydrolase (rxn31885_c), EC 3.5.1.-, 3.5.1.111, 3.5.1.3
   2-Oxoglutaramate + H2O <-> NH3 + 2-Oxoglutarate  (cytosol)
   Genes: hgn:E6W36_08880

12. ASNN (rxn30618_c), EC 3.5.1.1, 3.5.1.38
   L-Asparagine + H2O -> NH3 + L-Aspartate  (cytosol)
   Genes: ncz:NCTC10294_01151

13. L-ASPARTATE-OXIDASE-RXN (rxn32053_c), EC 1.4.3.16, 1.4.3.2
   H2O + O2 + L-Aspartate -> NH3 + H2O2 + Oxaloacetate  (cytosol)
   Genes: ncz:NCTC10294_00099

14. L-Aspartate ammonia-lyase (rxn00347_c), EC 3.5.1.38, 4.3.1.1
   L-Aspartate <-> NH3 + Fumarate  (cytosol)
   Genes: ncz:NCTC10294_00662

15. 2-(Nomega-L-arginino)succinate arginine-lyase (fumarate-forming) (rxn27716_c), EC 4.3.2.1
   L-Argininosuccinate <-> L-Arginine + Fumarate  (cytosol)
   Genes: ncz:NCTC10294_00284

16. ARGSS (rxn27717_c), EC 6.3.4.5
   ATP + L-Aspartate + Citrulline -> PPi + AMP + 2 H+ + L-Argininosuccinate  (cytosol)
   Genes: ncz:NCTC10294_01535

17. Succinate-Semialdehyde Dehydrogenase (Nad(P)+) (rxn32195_c), EC 1.2.1.16, 1.2.1.79
   4-Oxobutanoate + H2O + NADP <-> NADPH + Succinate + 2 H+  (cytosol)
   Genes: ncz:NCTC10294_00972 or ncz:NCTC10294_00601

18. Succinate-semialdehyde dehydrogenase (rxn31894_c), EC 1.2.1.16, 1.2.1.24
   H2O + NAD + 4-Oxobutanoate <-> NADH + Succinate + 2 H+  (cytosol)
   Genes: ncz:NCTC10294_00972 or ncz:NCTC10294_00601

Genes: ncz:NCTC10294_01183, haxi:HAALTHF_04080n, ncz:NCTC10294_01317, ncz:NCTC10294_01314, ncz:NCTC10294_00075, ngk:NGK_1904, ncz:NCTC10294_00963, red:roselon_00100, ncz:NCTC10294_01583, ncz:NCTC10294_00960, lhk:LHK_02491, hgn:E6W36_08880, ncz:NCTC10294_00099, ncz:NCTC10294_01151, ncz:NCTC10294_01287, nmn:NMCC_1744, ncz:NCTC10294_00284, ncz:NCTC10294_00662, ncz:NCTC10294_00972, ncz:NCTC10294_00601, ncz:NCTC10294_00190, ncz:NCTC10294_01535